akk_GCF_026072915.1 (Zhangjyfree/fast-mic-manuscript): beta-D-glucuronide and D-glucuronate degradation
Organism: an organism or community that the file does not name
8 reactions and 5 genes.

1. D-Galacturonate aldose-ketose-isomerase, EC 5.3.1.12
   D-Galacturonate <-> D-Tagaturonate  (cytosol)
   Genes: NZ_AP025943_1_1979

2. D-Galacturonate aldose-ketose-isomerase, EC 5.3.1.12
   galacturonate <-> D-Tagaturonate  (cytosol)
   Genes: NZ_AP025943_1_1979

3. beta-D-glucuronoside glucuronosohydrolase, EC 3.2.1.31
   H2O + Luteolin 7-O-[beta-D-glucuronosyl-(1->2)-beta-D-glucuronide]-4'-O-beta-D- glucuronide -> Glucuronate + Luteolin 7-O-beta-D-diglucuronide  (cytosol)
   Genes: NZ_AP025943_1_552 or NZ_AP025943_1_75 or NZ_AP025943_1_77 or NZ_AP025943_1_857

4. D-glucuronate aldose-ketose-isomerase, EC 5.3.1.12
   Glucuronate <-> D-Fructuronate  (cytosol)
   Genes: NZ_AP025943_1_1979

5. D-glucuronate aldose-ketose-isomerase, EC 5.3.1.12
   beta-D-Glucuronic acid <-> D-Fructuronate  (cytosol)
   Genes: NZ_AP025943_1_1979

6. SN38 glucuronide glucuronosohydrolase, EC 3.2.1.31
   H2O + SN-38G -> Glucuronate + SN-38  (cytosol)
   Genes: NZ_AP025943_1_552 or NZ_AP025943_1_75 or NZ_AP025943_1_77 or NZ_AP025943_1_857

7. beta-D-glucuronoside glucuronosohydrolase, EC 3.2.1.31
   H2O + Luteolin 7-O-[beta-D-glucuronosyl-(1->2)-beta-D-glucuronide]-4'-O-beta-D- glucuronide -> Luteolin 7-O-beta-D-diglucuronide + beta-D-Glucuronic acid  (cytosol)
   Genes: NZ_AP025943_1_552 or NZ_AP025943_1_75 or NZ_AP025943_1_77 or NZ_AP025943_1_857

8. SN38 glucuronide glucuronosohydrolase, EC 3.2.1.31
   H2O + SN-38G -> SN-38 + beta-D-Glucuronic acid  (cytosol)
   Genes: NZ_AP025943_1_552 or NZ_AP025943_1_75 or NZ_AP025943_1_77 or NZ_AP025943_1_857

Genes: NZ_AP025943_1_1979, NZ_AP025943_1_552, NZ_AP025943_1_75, NZ_AP025943_1_77, NZ_AP025943_1_857